Pyruvate metabolism in Staphylococcus aureus M0871
Subsystem of AGORA2 Staphylococcus aureus M0871, a genome-scale metabolic model of Staphylococcus aureus M0871, version 2.01. It holds 22 reactions and 26 genes.

1. aldehyde dehydrogenase (aminoacetaldehyde, nad[c]) (AACGLYDH), EC 1.2.1.3
   Aminoacetaldehyde + H2O + NAD+ <=> Glycine + 2 H+ + NADH  (cytosol)
   Genes: B465_RS13250 or B465_RS14185
   MetaNetX MNXR27865

2. acetoin dehydrogenase (ACTD), EC 1.1.1.5
   (R)-Acetoin + NAD+ => Diacetyl + H+ + NADH  (cytosol)
   Genes: B465_RS04460
   MetaNetX MNXR15024

3. 2-Oxogluterate synthase (AKGS), EC 1.2.4.2, 1.8.1.4, 2.3.1.61
   CO2 + NADH + Succinyl-CoA => 2-Oxoglutarate + CoA + NAD+  (cytosol)
   Genes: B465_RS10450 or B465_RS10445
   MetaNetX MNXR595

4. alcohol dehydrogenase (glycerol) (ALCD19), EC 1.1.1.1
   D-Glyceraldehyde + H+ + NADH <=> Glycerol + NAD+  (cytosol)
   Genes: B465_RS06750 or B465_RS04570
   MetaNetX MNXR68334

5. Dihydroxyacetone phosphotransferase (DHAPT), EC 2.7.1.121
   glycerone + Phosphoenolpyruvate => Dihydroxyacetone phosphate + Pyruvate  (cytosol)
   Genes: B465_RS06975 or B465_RS06975 or B465_RS06970 or B465_RS06965
   MetaNetX MNXR1539

6. D-Lactate Dehydrogenase (LDH_D), EC 1.1.1.28
   D-lactate + NAD+ <=> H+ + NADH + Pyruvate  (cytosol)
   Genes: B465_RS16150 or B465_RS16330
   Rhea 16372; KEGG R00704; MetaNetX MNXR101037

7. pyruvate formate lyase (PFL), EC 2.3.1.54
   CoA + Pyruvate => Acetyl-CoA + Formate  (cytosol)
   Genes: B465_RS04945 or B465_RS04950
   MetaNetX MNXR4175

8. acetaldehyde dehydrogenase (acetylating) (ACALD), EC 1.2.1.10
   Acetaldehyde + CoA + NAD+ <=> Acetyl-CoA + H+ + NADH  (cytosol)
   Genes: B465_RS04570
   MetaNetX MNXR353

9. Acetyl-CoA:carbon-dioxide ligase (ADP-forming) (ACCOACL), EC 6.4.1.2
   Acetyl-CoA + Carboxybiotin-carboxyl-carrier protein => Holocarboxylase (biotin covalent bound to Lys residue of apoC) + Malonyl-CoA  (cytosol)
   Genes: B465_RS11820 and B465_RS11825
   MetaNetX MNXR48676

10. phosphotransacetylase (PTAr), EC 2.3.1.8
   Acetyl-CoA + phosphate <=> Acetyl phosphate + CoA  (cytosol)
   Genes: B465_RS06665
   MetaNetX MNXR4502

11. acetate kinase (ACKr), EC 2.7.2.1
   Acetate + ATP <=> Acetyl phosphate + ADP  (cytosol)
   Genes: B465_RS11875
   MetaNetX MNXR390

12. acylphosphatase (2) (ACYP_2), EC 3.6.1.7
   Acetyl phosphate + H2O => Acetate + H+ + phosphate  (cytosol)
   Genes: B465_RS10405
   MetaNetX MNXR461

13. pyruvate oxidase (POX), EC 1.2.2.2
   H2O + Pyruvate + Ubiquinone-8 => Acetate + CO2 + Ubiquinol-8  (cytosol)
   Genes: B465_RS16230 or B465_RS16230
   MetaNetX MNXR55841

14. pyruvate decarboxylase (PYRDC), EC 4.1.1.1
   H+ + Pyruvate => Acetaldehyde + CO2  (cytosol)
   Genes: B465_RS04765
   MetaNetX MNXR4550

15. Hydroxyacylglutathione Hydrolase (GLYOX), EC 3.1.2.6
   H2O + (R)-S-lactoylglutathionate(1-) => Reduced glutathione + H+ + D-lactate  (cytosol)
   Genes: B465_RS11070
   Rhea 25248; KEGG R01736; MetaNetX MNXR100353

16. D-Lactate dehydrogenase irreversible (D_LACD), EC 1.1.2.4, 1.1.2.5
   2 Ferricytochrome c + D-lactate => 2 Ferrocytochrome C + 2 H+ + Pyruvate  (cytosol)
   Genes: B465_RS16150 or B465_RS16330
   MetaNetX MNXR68632

17. D-lactate dehydrogenase (LDH_D2), EC 1.1.2.4
   D-lactate + Ubiquinone-8 => Pyruvate + Ubiquinol-8  (cytosol)
   Genes: B465_RS16330 or B465_RS16150
   MetaNetX MNXR69308

18. Lactaldehyde Dehydrogenase (LCADi), EC 1.2.1.22
   H2O + (S)-lactaldehyde + NAD+ => 2 H+ + L-lactate + NADH  (cytosol)
   Genes: B465_RS04665
   Rhea 14280; KEGG R01446; MetaNetX MNXR101018

19. L-Lactate dehydrogenase, irreversible (L_LACD)
   2 Ferricytochrome c + L-lactate => 2 Ferrocytochrome C + 2 H+ + Pyruvate  (cytosol)
   Genes: B465_RS16545 or B465_RS05020

20. L-Lactate dehydrogenase (ubiquinone) (L_LACD2), EC 1.1.2.3
   L-lactate + Ubiquinone-8 => Pyruvate + Ubiquinol-8  (cytosol)
   Genes: B465_RS16545 or B465_RS05020
   MetaNetX MNXR55668

21. L-Lactate dehydrogenase (menaquinone) (L_LACD3), EC 1.1.2.3
   L-lactate + Menaquinone 8 => Menaquinol 8 + Pyruvate  (cytosol)
   Genes: B465_RS05020 or B465_RS16545
   MetaNetX MNXR69304

22. Malic Enzyme (NADP) (ME2), EC 1.1.1.40
   L-malate + NADP+ => CO2 + NADPH + Pyruvate  (cytosol)
   Genes: B465_RS11830
   Rhea 18256; KEGG R00216; MetaNetX MNXR101443

Genes: B465_RS13250, B465_RS14185, B465_RS04570, B465_RS11820, B465_RS11825, B465_RS11875, B465_RS04460, B465_RS10405, B465_RS10450, B465_RS10445, B465_RS06750, B465_RS06975, B465_RS06970, B465_RS06965, B465_RS16150, B465_RS16330, B465_RS11070, B465_RS04665, B465_RS16545, B465_RS05020, B465_RS11830, B465_RS04945, B465_RS04950, B465_RS16230, B465_RS06665, B465_RS04765